One subsystem of iAK692_autotrophy.xml (MEWorkbench/biocomponents), a genome-scale metabolic model of an organism or community that the file does not name: 2 reactions.

1. LALAtex
   L-alanine [cytosol] <=> L-alanine [extra_organism] Closed in the default model.

Boundary reactions, extra_organism, closed by default: L-alanine.

Subsystem: L-Alanine exchange